Model Exported from COBRA Toolbox (NiravBhattLab/Agenti_AI_for_COBRA): genome-scale metabolic model of Lactococcus cremoris subsp. cremoris MG1363
File iNF519_Supplementary (2).xml in the GitHub repository NiravBhattLab/Agenti_AI_for_COBRA.

The model has 741 reactions, 619 metabolites and 0 genes. Metabolites by compartment: cytoplasm 513, extracellular 106.

Subsystems (reactions, genes):
- Exchange: 468, 0
- Transport: 90, 0
- Amino Acid Metabolism: 51, 0
- Nucleotide Salvage Pathways: 27, 0
- Folate Metabolism: 19, 0
- GlycolysisGluconeogenesis: 10, 0
- Cofactor and Prosthetic Group Biosynthesis: 8, 0
- Pyruvate metabolism: 7, 0
- Methionine Metabolism: 6, 0
- Vitamins Cofactor Biosynthesis: 6, 0
- Alternate Carbon Metabolism: 5, 0
- Arginine and Proline Metabolism: 4, 0
- Cysteine Metabolism: 4, 0
- Sterol Biosynthesis: 4, 0
- Cell Envelope Biosynthesis: 4, 0
- Tyrosine Tryptophan and Phenylalanine Metabolism: 3, 0
- Central Metabolism: 2, 0
- Nucleotide Metabolism: 2, 0
- Transport Extracellular: 2, 0
- Valine leucine and isoleucine metabolism: 2, 0
- Carbohydrate Metabolism: 2, 0
- Glycine and Serine Metabolism: 2, 0
- Cplx Carb: 2, 0
- Gene Expression: 2, 0
- Putative: 1, 0
- Alanine and aspartate metabolism: 1, 0
- Putative Transporters: 1, 0
- Glutamate metabolism: 1, 0
- Other: 1, 0
- Pentose Phosphate Cycle: 1, 0
- Lipid Cell Wall Metabolism: 1, 0
- amino acid metabolism: 1, 0
- Product: 1, 0

Biomass reaction biomass equation LLA specific: 0.0064 Polysaccharide units Lactis specific + 0.00074 DNA composition lactis specific + 0.00015 Lipoteichoic acid n16 with 0 38 ala and 062 gal + 0.119 peptidoglycan + 0.004201 Protein for biomass lactis specific v3 + 0.00329 RNA biosynthesis lactis + 39.4 ATP + 0.000138 Cardiolipin lactis specific + 0.0002 Coenzyme_A + 9.6e-05 diglucosyl 1 2 diacylglycerol + 39.4 H2O + 1.3e-05 1 lysyl phosphatidyl glycerol lactis specific + 1.3e-05 monoglucosyl 1 2 diacylglycerol + 0.002 Nicotinamide adenine dinucleotide + 6.1e-05 Phospatidylglycerol Lactis specific + 1e-05 5 6 7 8 Tetrahydrofolate + 1e-05 Thiamine_diphosphate + 0.0002 Undecaprenyl_diphosphate => 39.4 ADP + 39.4 H + 39.4 Phosphate

Biomass reaction biomass equation LLA specific: 0.0064 Polysaccharide units Lactis specific + 0.00074 DNA composition lactis specific + 0.00015 Lipoteichoic acid n16 with 0 38 ala and 062 gal + 0.119 peptidoglycan + 0.004201 Protein for biomass lactis specific v3 + 0.00329 RNA biosynthesis lactis + 0.000138 Cardiolipin lactis specific + 0.0002 Coenzyme_A + 9.6e-05 diglucosyl 1 2 diacylglycerol + H2O + 1.3e-05 1 lysyl phosphatidyl glycerol lactis specific + 1.3e-05 monoglucosyl 1 2 diacylglycerol + 0.002 Nicotinamide adenine dinucleotide + 6.1e-05 Phospatidylglycerol Lactis specific + 1e-05 5 6 7 8 Tetrahydrofolate + 1e-05 Thiamine_diphosphate + 0.0002 Undecaprenyl_diphosphate =>